SRR9206212.asm1 (Gibbons-Lab/2021_microbiome_course_data): Glyoxylate and dicarboxylate metabolism
Organism: an organism or community that the file does not name
8 reactions and 16 genes.
The model file names no subsystems; reactions are grouped by the subsystem or pathway that their identifiers have in BiGG, VMH, KEGG or MetaCyc, so a group may be only a fragment of its pathway.

1. 2-dehydro-3-deoxy-phosphogluconate aldolase, EC 4.1.3.16, 4.1.3.42
   4 Hydroxy 2 oxoglutarate <-> Glyoxylate + Pyruvate  (cytosol)

2. Glyoxylate oxidase
   Glyoxylate + H2O + NAD+ -> 2 H+ + NADH + Oxalate  (cytosol)
   Genes: k79_1018_4 or k79_342_31 or k79_733_16 or k79_990_13 or k79_993_2

3. Glyoxylate dehydrogenase, EC 1.2.3.5
   Glyoxylate + H2O + O2 -> Hydrogen peroxide + H+ + Oxalate  (cytosol)
   Genes: k79_174_4

4. Serine-glyoxilate aminotransferase, EC 2.6.1.45
   Glyoxylate + L-Serine <-> Glycine + Hydroxypyruvate  (cytosol)
   Genes: k79_958_1

5. Glycine oxidase, EC 1.4.3.19, 1.4.3.3
   Glycine + H2O + O2 -> Glyoxylate + Hydrogen peroxide + Ammonium  (cytosol)
   Genes: k79_340_41 or k79_682_8

6. Glycolate oxidase, EC 1.1.3.15
   Glycolate + O2 -> Glyoxylate + Hydrogen peroxide  (cytosol)
   Genes: k79_1018_16 or (k79_1018_15 and k79_1018_16)

7. (3R)-3-Hydroxybutanoyl-CoA hydro-lyase, EC 4.2.1.55
   (R)-3-Hydroxybutyryl-CoA <-> Crotonoyl-CoA + H2O  (cytosol)
   Genes: k79_153_6 or k79_635_16 or k79_927_10

8. Tartronate semialdehyde reductase (NADP)
   2-Hydroxy-3-oxopropanoate + H+ + NADPH -> (R)-Glycerate + NADP+  (cytosol)
   Genes: k79_359_107 or k79_784_5